Path2Models BMID000000141165: Selenocompound metabolism
Organism: Plasmodium falciparum (isolate Dd2)
5 reactions and 5 genes.
The model assigns no subsystems; reactions are grouped by the KEGG pathway of their KEGG reaction, so a group may be only a fragment of its pathway. Arrows are two-way because the pipeline did not curate directions.

1. Hydrogen selenide:NADP+ oxidoreductase, EC 1.8.1.2, 1.8.1.9
   2 H(+) + 3 H2O + 3 NADP(+) + hydrogen selenide <=> 5 H(+) + selenous acid + 3 NADPH  (intracellular)
   Genes: PFDG_03789

2. ATP:selenide, water phosphotransferase, EC 2.7.9.3
   H2O + ATP + hydrogen selenide <=> H(+) + selenophosphate + AMP + phosphate  (intracellular)
   Genes: PFDG_01517

3. selenophosphate:O-phospho-L-seryl-tRNA(Sec) selenium transferase, EC 2.9.1.2
   selenophosphate + H2O + O-Phosphoseryl-tRNA(Sec) <=> 2 phosphate + L-selenocysteinyl-tRNA(Sec)  (intracellular)
   Genes: PFDG_03628

4. Selenomethionine:tRNAMet ligase (AMP-forming), EC 6.1.1.10
   diphosphate(3-) + AMP + Sem-tRNA(Met) <=> L-selenomethionine + ATP + tRNA(Met)  (intracellular)
   Genes: PFDG_00155 or PFDG_00710

5. methaneselenol:NADP+ oxidoreductase, EC 1.8.1.9
   2 H2O + 2 NADP(+) + methylselenol <=> 2 H(+) + Methylselenic acid + 2 NADPH  (intracellular)
   Genes: PFDG_03789